SRR9275434.asm1 (Gibbons-Lab/2021_microbiome_course_data): Folate biosynthesis
Organism: an organism or community that the file does not name
6 reactions and 4 genes.
The model file names no subsystems; reactions are grouped by the subsystem or pathway that their identifiers have in BiGG, VMH, KEGG or MetaCyc, so a group may be only a fragment of its pathway.

1. DACL
   4-aminobenzoate-glutamate + H2O + H+ <-> 4-Aminobenzoate + D-Glutamate  (cytosol)

2. Dihydropteroate synthase
   2 Amino 4 hydroxy 6 hydroxymethyl 7 8 dihydropteridine + 4-Aminobenzoate -> Dihydropteroate + H2O  (cytosol)
   Genes: k141_15_56
   MetaNetX MNXR142732

3. Dihydrofolate:NAD+ oxidoreductase, EC 1.5.1.3
   Folate + H+ + NADH -> 7,8-Dihydrofolate + NAD+  (cytosol)
   Genes: k141_90_91
   KEGG R02235; MetaNetX MNXR97399

4. Dihydroneopterin aldolase
   Dihydroneopterin -> 2 Amino 4 hydroxy 6 hydroxymethyl 7 8 dihydropteridine + Glycolaldehyde  (cytosol)
   Genes: k141_15_492 or k141_37_10
   MetaNetX MNXR138235

5. 5,6,7,8-Tetrahydrofolate:NAD+ oxidoreductase, EC 1.5.1.3
   Folate + 2 H+ + 2 NADH -> 2 NAD+ + 5,6,7,8-Tetrahydrofolate  (cytosol)
   Genes: k141_90_91
   KEGG R00937; MetaNetX MNXR104809

6. 5,6,7,8-Tetrahydrofolate:NADP+ oxidoreductase, EC 1.5.1.3
   Folate + 2 H+ + 2 NADPH -> 2 NADP+ + 5,6,7,8-Tetrahydrofolate  (cytosol)
   Genes: k141_90_91
   KEGG R00940; MetaNetX MNXR104810

Genes: k141_90_91, k141_15_492, k141_37_10, k141_15_56